One subsystem of 657310.3 (emmamglass/PATHGENN), a genome-scale metabolic model of Enterococcus faecalis: 3 reactions and 5 genes.
The model file names no subsystems; reactions are grouped by the subsystem or pathway that their identifiers have in BiGG, VMH, KEGG or MetaCyc, so a group may be only a fragment of its pathway.
Gene identifiers with a prefix, such as csr:Cspa_c13420, appear to be sequence matches in KEGG and can belong to other species.

1. 3'-Phospho-5'-Adenylyl Sulfate 3'-Phosphohydrolase, EC 3.1.3.7
   3-phosphoadenylylsulfate + H2O -> APS + Phosphate  (cytosol)
   Genes: csr:Cspa_c13420 or lps:LPST_C1108 or efs:EFS1_1197

2. thiosulfate:6-decylubiquinone oxidoreductase, EC 1.8.5.2
   Decylubiquinone + 2 H2S2O3 <-> Decylubiquinol + Tetrathionate  (cytosol)
   Genes: clg:Calag_1231

3. alkanesulfonate, reduced-FMN:oxygen oxidoreductase, EC 1.14.14.5
   Alkanesulfonate + O2 + FMNH2 <-> H2O + FMN + Sulfite + RCHO  (cytosol)
   Genes: pam:PANA_1376

Subsystem: Sulfur metabolism